Aminobenzoate degradation - Helicobacter pylori Sat464
KEGG pathway hpt00627
Organism: Helicobacter pylori Sat464 (Prokaryotes > Bacteria > Campylobacterota > Helicobacter)
The steps and any description are KEGG's general ones. This genome's genes are matched to them by orthology.
Class: Metabolism > Xenobiotics biodegradation and metabolism

Reactions:
* Phenol => 4-Hydroxybenzoate. 4-Hydroxybenzoate <=> Phenol + CO2 (R01238, EC 4.1.1.61). Catalysed by flavin prenyltransferase: HPSAT_07100.
* Benzamide => Benzoate. Benzamide + H2O <=> Benzoate + Ammonia (R05590, EC 3.5.1.4). Catalysed by amidase: amiE (HPSAT_01470).
